A KEGG organism pathway
Organism: Trachymyrmex septentrionalis (Eukaryotes > Animals > Insects > Hymenoptera)
Genes are placed on KEGG's reference pathway by orthology. The organism may not use every step.
Only part of this genome's gene assignments is listed here.

[Reaction sequence 1]
1) D-Fructose 6-phosphate => D-Glucosamine 6-phosphate. L-Glutamine + D-Fructose 6-phosphate <=> L-Glutamate + D-Glucosamine 6-phosphate (R00768, EC 2.6.1.16). Catalysed by glutamine---fructose-6-phosphate transaminase (isomerizing): 108751384.
2) D-Glucosamine 6-phosphate => N-Acetyl-D-glucosamine 6-phosphate. Acetyl-CoA + D-Glucosamine 6-phosphate <=> CoA + N-Acetyl-D-glucosamine 6-phosphate (R02058, EC 2.3.1.4). Catalysed by glucosamine-phosphate N-acetyltransferase: Gnpnat (108757143).
3) N-Acetyl-D-glucosamine 6-phosphate <=> N-Acetyl-alpha-D-glucosamine 1-phosphate (R08193, EC 5.4.2.3). Catalysed by phosphoacetylglucosamine mutase: nst (108750683).
4) N-Acetyl-alpha-D-glucosamine 1-phosphate => UDP-N-acetyl-alpha-D-glucosamine. UTP + N-Acetyl-alpha-D-glucosamine 1-phosphate <=> Diphosphate + UDP-N-acetyl-alpha-D-glucosamine (R00416, EC 2.7.7.23). Catalysed by UDP-N-acetylglucosamine/UDP-N-acetylgalactosamine diphosphorylase: mmy (108755864).

[Reaction sequence 2 (genes listed for only part of it)]
1) alpha-D-Glucose => alpha-D-Glucose 6-phosphate. Reaction R01786 or R02189.
2) alpha-D-Glucose 6-phosphate => D-Glucose 1-phosphate. D-Glucose 1-phosphate <=> alpha-D-Glucose 6-phosphate (R00959, EC 5.4.2.2). Catalysed by phosphoglucomutase: Pgm1 (108749672); phosphoglucomutase / phosphopentomutase: Pgm2a (108750311).
3) D-Glucose 1-phosphate => UDP-glucose. UTP + D-Glucose 1-phosphate <=> Diphosphate + UDP-glucose (R00289, EC 2.7.7.9). Catalysed by UTP--glucose-1-phosphate uridylyltransferase: UGP (108752935).

[Reaction sequence 3]
1) GDP-mannose => GDP-4-dehydro-6-deoxy-D-mannose. GDP-mannose <=> GDP-4-dehydro-6-deoxy-D-mannose + H2O (R00888, EC 4.2.1.47). Catalysed by GDPmannose 4,6-dehydratase: Gmd (108747509).
2) GDP-4-dehydro-6-deoxy-D-mannose => GDP-L-fucose. GDP-L-fucose + NADP+ <=> GDP-4-dehydro-6-deoxy-D-mannose + NADPH + H+ (R05692, EC 1.1.1.271). Catalysed by GDP-L-fucose synthase: Gmer (108756112).

[Reaction sequence 4 (genes listed for only part of it)]
1) UDP-glucose => UDP-glucuronate. UDP-glucose + H2O + 2 NAD+ <=> UDP-glucuronate + 2 NADH + 2 H+ (R00286, EC 1.1.1.22). Catalysed by UDPglucose 6-dehydrogenase: sgl (108747609).
2) UDP-glucuronate => UDP-D-xylose. UDP-glucuronate <=> UDP-D-xylose + CO2 (R01384, EC 4.1.1.35). Catalysed by UDP-glucuronate decarboxylase: Uxs (108755387).
3) UDP-D-xylose <=> UDP-L-arabinose. Reaction R01473.

[Further reactions]
  N-Acetylneuraminate 9-phosphate => N-Acetylneuraminate. N-Acetylneuraminate 9-phosphate + H2O <=> N-Acetylneuraminate + Orthophosphate (R01805, EC 3.1.3.29). Catalysed by N-acylneuraminate-9-phosphatase: 108748935.
  D-Mannose 6-phosphate <=> D-Mannose 1-phosphate (R01818, EC 5.4.2.8). Catalysed by phosphomannomutase: Pmm2 (108755528).
  N-Acetyl-alpha-D-galactosamine 1-phosphate => UDP-N-acetyl-D-galactosamine. UTP + N-Acetyl-alpha-D-galactosamine 1-phosphate <=> Diphosphate + UDP-N-acetyl-D-galactosamine (R10183, EC 2.7.7.83). Catalysed by UDP-N-acetylglucosamine/UDP-N-acetylgalactosamine diphosphorylase: mmy.
  myo-Inositol => D-Glucuronate. myo-Inositol + Oxygen <=> D-Glucuronate + H2O (R01184, EC 1.13.99.1). Catalysed by inositol oxygenase: Miox (108749700).
  N-Acetyl-D-glucosamine => N-Acetyl-D-glucosamine 6-phosphate. ATP + N-Acetyl-D-glucosamine <=> ADP + N-Acetyl-D-glucosamine 6-phosphate (R01201, EC 2.7.1.59). Catalysed by N-acetylglucosamine kinase: Nagk (108756759).
  alpha-D-Galactose => alpha-D-Galactose 1-phosphate. ATP + alpha-D-Galactose <=> ADP + alpha-D-Galactose 1-phosphate (R01092, EC 2.7.1.6). Catalysed by galactokinase: 108750374.
  alpha-D-Glucose 6-phosphate <=> D-Fructose 6-phosphate (R13199, EC 5.3.1.9). Catalysed by glucose-6-phosphate isomerase: Pgi (108757302).
  N-Acetyl-D-galactosamine => N-Acetyl-alpha-D-galactosamine 1-phosphate. N-Acetyl-D-galactosamine + ATP <=> N-Acetyl-alpha-D-galactosamine 1-phosphate + ADP (R08967, EC 2.7.1.157). Catalysed by N-acetylgalactosamine kinase: Galk (108745961).

The pathway described above: Biosynthesis of nucleotide sugars - Trachymyrmex septentrionalis
KEGG pathway tsep01250
Class: Pathway map

[Modules complete in this genome]
  UDP-Glc biosynthesis, Glc => UDP-Glc (M00549)
  UDP-Gal biosynthesis, Gal => UDP-Gal (M00554)
  UDP-GlcNAc biosynthesis, eukaryotes, Fru-6P => UDP-GlcNAc (M00892)
  GDP-L-Fuc biosynthesis, GDP-Man => GDP-L-Fuc (M01016)
  UDP-GlcNAc biosynthesis, GlcNAc => UDP-GlcNAc (M01003)
  GDP-Man biosynthesis, Man => GDP-Man (M01015)
  GDP-Man biosynthesis, Fru-6P => GDP-Man (M01000)
